A KEGG organism pathway
Organism: Enhydra lutris kenyoni (northern sea otter) (Eukaryotes > Animals > Mammals > Carnivora)
Genes are placed on KEGG's reference pathway by orthology. The organism may not use every step.

Reaction sequence 1:
1) Glycerone phosphate <=> D-Glyceraldehyde 3-phosphate. D-Glyceraldehyde 3-phosphate <=> Glycerone phosphate (R01015, EC 5.3.1.1). Catalysed by triosephosphate isomerase (TIM): 111159724.
2) D-Glyceraldehyde 3-phosphate <=> 3-Phospho-D-glyceroyl phosphate. D-Glyceraldehyde 3-phosphate + Orthophosphate + NAD+ <=> 3-Phospho-D-glyceroyl phosphate + NADH + H+ (R01061, EC 1.2.1.12). Catalysed by glyceraldehyde 3-phosphate dehydrogenase (phosphorylating): 111140561, 111140562, 111151005, 111153258, 111153592, 111159713, 111160720, 111161852.
3) 3-Phospho-D-glyceroyl phosphate <=> 3-Phospho-D-glycerate. ATP + 3-Phospho-D-glycerate <=> ADP + 3-Phospho-D-glyceroyl phosphate (R01512, EC 2.7.2.3). Catalysed by phosphoglycerate kinase: 111152339, 111160895.
4) 3-Phospho-D-glycerate <=> 2-Phospho-D-glycerate. 2-Phospho-D-glycerate <=> 3-Phospho-D-glycerate (R01518, EC 5.4.2.11). Catalysed by 2,3-bisphosphoglycerate-dependent phosphoglycerate mutase: 111144741, 111156989.
5) 2-Phospho-D-glycerate <=> Phosphoenolpyruvate. 2-Phospho-D-glycerate <=> Phosphoenolpyruvate + H2O (R00658, EC 4.2.1.11). Catalysed by enolase 1/2/3: 111154595, 111159718, 111161065; enolase 4: ENO4 (111145148).
6) Phosphoenolpyruvate => Pyruvate. ATP + Pyruvate <=> ADP + Phosphoenolpyruvate (R00200, EC 2.7.1.40). Catalysed by pyruvate kinase: 111153359; pyruvate kinase isozymes R/L: 111138942.

Reaction sequence 2:
1) Ammonia => Carbamoyl phosphate. 2 ATP + Ammonia + CO2 + H2O <=> 2 ADP + Orthophosphate + Carbamoyl phosphate (R00149, EC 6.3.4.16). Catalysed by carbamoyl-phosphate synthase (ammonia): 111156350.
2) Carbamoyl phosphate + L-Ornithine => L-Citrulline. Carbamoyl phosphate + L-Ornithine <=> Orthophosphate + L-Citrulline (R01398, EC 2.1.3.3). Catalysed by ornithine carbamoyltransferase: OTC (111150490).
3) L-Citrulline + L-Aspartate => N-(L-Arginino)succinate. ATP + L-Citrulline + L-Aspartate <=> AMP + Diphosphate + N-(L-Arginino)succinate (R01954, EC 6.3.4.5). Catalysed by argininosuccinate synthase: 111145976.
4) N-(L-Arginino)succinate => L-Arginine + Fumarate. N-(L-Arginino)succinate <=> Fumarate + L-Arginine (R01086, EC 4.3.2.1). Catalysed by argininosuccinate lyase: 111145691.
5) L-Arginine => L-Ornithine + Urea. L-Arginine + H2O <=> L-Ornithine + Urea (R00551, EC 3.5.3.1). Catalysed by arginase: 111147595, 111148534.

Reaction sequence 3:
1) D-Fructose 6-phosphate + D-Glyceraldehyde 3-phosphate <=> D-Erythrose 4-phosphate + D-Xylulose 5-phosphate (R01067, EC 2.2.1.1). Catalysed by transketolase: 111139169, 111143747, 111157361.
2) D-Erythrose 4-phosphate + D-Fructose 6-phosphate <=> Sedoheptulose 7-phosphate + D-Glyceraldehyde 3-phosphate. Sedoheptulose 7-phosphate + D-Glyceraldehyde 3-phosphate <=> D-Erythrose 4-phosphate + D-Fructose 6-phosphate (R08575, EC 2.2.1.2). Catalysed by transaldolase: 111149472.
3) Sedoheptulose 7-phosphate + D-Glyceraldehyde 3-phosphate <=> D-Ribose 5-phosphate + D-Xylulose 5-phosphate (R01641, EC 2.2.1.1). Catalysed by transketolase: 111139169, 111143747, 111157361.
4) D-Xylulose 5-phosphate <=> D-Ribulose 5-phosphate. D-Ribulose 5-phosphate <=> D-Xylulose 5-phosphate (R01529, EC 5.1.3.1). Catalysed by ribulose-phosphate 3-epimerase: 111141742.
5) D-Ribulose 5-phosphate <=> D-Ribose 5-phosphate. D-Ribose 5-phosphate <=> D-Ribulose 5-phosphate (R01056, EC 5.3.1.6). Catalysed by ribose 5-phosphate isomerase A: 111148145.

Reaction sequence 4:
1) Oxaloacetate + Acetyl-CoA => Citrate. Citrate + CoA <=> Acetyl-CoA + H2O + Oxaloacetate (R00351, EC 2.3.3.1). Catalysed by citrate synthase: 111160144.
2) Citrate => Isocitrate. Citrate <=> cis-Aconitate + H2O (R01325, EC 4.2.1.3). Catalysed by aconitate hydratase: 111145972, 111157631. Then: Isocitrate <=> cis-Aconitate + H2O (R01900, EC 4.2.1.3). Catalysed by aconitate hydratase: 111145972, 111157631. Alternatively: Citrate <=> Isocitrate (R01324, EC 4.2.1.3). Catalysed by aconitate hydratase: 111145972, 111157631.
3) Isocitrate => 2-Oxoglutarate. Isocitrate + NADP+ <=> Oxalosuccinate + NADPH + H+ (R01899, EC 1.1.1.42). Catalysed by isocitrate dehydrogenase: IDH1 (111144982), IDH2 (111152653). Then: Oxalosuccinate <=> 2-Oxoglutarate + CO2 (R00268, EC 1.1.1.42). Catalysed by isocitrate dehydrogenase: IDH1, IDH2. Alternatively: Isocitrate + NADP+ <=> 2-Oxoglutarate + CO2 + NADPH + H+ (R00267, EC 1.1.1.42). Catalysed by isocitrate dehydrogenase: IDH1, IDH2. Alternatively: Isocitrate + NAD+ <=> 2-Oxoglutarate + CO2 + NADH + H+ (R00709, EC 1.1.1.41). Catalysed by isocitrate dehydrogenase (NAD+): IDH3G (111139143), IDH3B (111141366), 111149687, IDH3A (111152585).

Reaction sequence 5:
1) 3-Phospho-D-glycerate <=> 3-Phosphonooxypyruvate. 3-Phospho-D-glycerate + NAD+ <=> 3-Phosphonooxypyruvate + NADH + H+ (R01513, EC 1.1.1.95). Catalysed by D-3-phosphoglycerate dehydrogenase / 2-oxoglutarate reductase: 111142968.
2) 3-Phosphonooxypyruvate <=> O-Phospho-L-serine. O-Phospho-L-serine + 2-Oxoglutarate <=> 3-Phosphonooxypyruvate + L-Glutamate (R04173, EC 2.6.1.52). Catalysed by phosphoserine aminotransferase: 111153591.
3) O-Phospho-L-serine => L-Serine. O-Phospho-L-serine + H2O <=> L-Serine + Orthophosphate (R00582, EC 3.1.3.3). Catalysed by phosphoserine phosphatase: 111146302.

Reaction sequence 6:
1) L-Glutamate => L-Glutamyl 5-phosphate. ATP + L-Glutamate <=> ADP + L-Glutamyl 5-phosphate (R00239, EC 2.7.2.11). Catalysed by delta-1-pyrroline-5-carboxylate synthetase: 111144881.
2) L-Glutamyl 5-phosphate => L-Glutamate 5-semialdehyde. L-Glutamate 5-semialdehyde + Orthophosphate + NADP+ <=> L-Glutamyl 5-phosphate + NADPH + H+ (R03313, EC 1.2.1.41). Catalysed by delta-1-pyrroline-5-carboxylate synthetase: 111144881.
3) L-Glutamate 5-semialdehyde => (S)-1-Pyrroline-5-carboxylate. L-Glutamate 5-semialdehyde <=> (S)-1-Pyrroline-5-carboxylate + H2O (R03314). Non-enzymatic.
4) (S)-1-Pyrroline-5-carboxylate => L-Proline. L-Proline + NADP+ <=> (S)-1-Pyrroline-5-carboxylate + NADPH + H+ (R01251, EC 1.5.1.2). Catalysed by pyrroline-5-carboxylate reductase: 111146747, 111150749, 111160377.

Reaction sequence 7:
1) L-Serine + L-Homocysteine => L-Cystathionine. L-Serine + L-Homocysteine <=> L-Cystathionine + H2O (R01290, EC 4.2.1.22). Catalysed by cystathionine beta-synthase: CBS (111155735).
2) L-Cystathionine => L-Cysteine. L-Cystathionine + H2O <=> L-Cysteine + Ammonia + 2-Oxobutanoate (R01001, EC 4.4.1.1). Catalysed by cystathionine gamma-lyase: 111143199.

Further reactions:
3-Methyl-2-oxobutanoic acid <=> L-Valine. L-Valine + 2-Oxoglutarate <=> 3-Methyl-2-oxobutanoic acid + L-Glutamate (R01214, EC 2.6.1.42). Catalysed by branched-chain amino acid aminotransferase: 111159981, 111160719.
(S)-3-Methyl-2-oxopentanoic acid <=> L-Isoleucine. L-Isoleucine + 2-Oxoglutarate <=> (S)-3-Methyl-2-oxopentanoic acid + L-Glutamate (R02199, EC 2.6.1.42). Catalysed by branched-chain amino acid aminotransferase: 111159981, 111160719.
L-Homocysteine => L-Methionine. 5-Methyltetrahydrofolate + L-Homocysteine <=> Tetrahydrofolate + L-Methionine (R00946, EC 2.1.1.13). Catalysed by 5-methyltetrahydrofolate--homocysteine methyltransferase: 111144793.
L-Glutamate => N-Acetyl-L-glutamate. Acetyl-CoA + L-Glutamate <=> CoA + N-Acetyl-L-glutamate (R00259, EC 2.3.1.1). Catalysed by N-acetylglutamate synthase: 111158100.
L-Threonine => 2-Oxobutanoate. L-Threonine <=> 2-Oxobutanoate + Ammonia (R00996, EC 4.3.1.19). Catalysed by L-serine/L-threonine ammonia-lyase: 111156494, 111156524.
L-Methionine => S-Adenosyl-L-methionine. Orthophosphate + Diphosphate + S-Adenosyl-L-methionine <=> ATP + L-Methionine + H2O (R00177, EC 2.5.1.6). Catalysed by S-adenosylmethionine synthetase: MAT2B (111141243), 111145291, 111147898.
N-Acetylornithine => L-Ornithine. N-Acetylornithine + H2O <=> Acetate + L-Ornithine (R00669, EC 3.5.1.14). Catalysed by aminoacylase: 111143997.
D-Fructose 6-phosphate <=> D-Fructose 1,6-bisphosphate. ATP + D-Fructose 6-phosphate <=> ADP + D-Fructose 1,6-bisphosphate (R00756, EC 2.7.1.11). Catalysed by 6-phosphofructokinase 1: 111155647, 111157953, PFKP (111158592).
D-Fructose 1,6-bisphosphate <=> D-Glyceraldehyde 3-phosphate. D-Fructose 1,6-bisphosphate <=> Glycerone phosphate + D-Glyceraldehyde 3-phosphate (R01068, EC 4.1.2.13). Catalysed by fructose-bisphosphate aldolase, class I: 111145727, 111151458, 111162175.
Phenylpyruvate => L-Phenylalanine. L-Phenylalanine + 2-Oxoglutarate <=> Phenylpyruvate + L-Glutamate (R00694, EC 2.6.1.1). Catalysed by aspartate aminotransferase, cytoplasmic: 111144929; aspartate aminotransferase, mitochondrial: 111157388.
3-(4-Hydroxyphenyl)pyruvate => L-Tyrosine. L-Tyrosine + 2-Oxoglutarate <=> 3-(4-Hydroxyphenyl)pyruvate + L-Glutamate (R00734, EC 2.6.1.1). Catalysed by aspartate aminotransferase, cytoplasmic: 111144929; aspartate aminotransferase, mitochondrial: 111157388.
D-Ribose 5-phosphate => 5-Phospho-alpha-D-ribose 1-diphosphate. ATP + D-Ribose 5-phosphate <=> AMP + 5-Phospho-alpha-D-ribose 1-diphosphate (R01049, EC 2.7.6.1). Catalysed by ribose-phosphate pyrophosphokinase: PRPS1L1 (111147375), 111157154, 111161303.
Pyruvate => Oxaloacetate. ATP + Pyruvate + HCO3- <=> ADP + Orthophosphate + Oxaloacetate (R00344, EC 6.4.1.1). Catalysed by pyruvate carboxylase: 111150281.
L-Aspartate <=> Oxaloacetate. L-Aspartate + 2-Oxoglutarate <=> Oxaloacetate + L-Glutamate (R00355, EC 2.6.1.1). Catalysed by aspartate aminotransferase, cytoplasmic: 111144929; aspartate aminotransferase, mitochondrial: 111157388.
L-Aspartate => L-Asparagine. ATP + L-Aspartate + L-Glutamine + H2O <=> AMP + Diphosphate + L-Asparagine + L-Glutamate (R00578, EC 6.3.5.4). Catalysed by asparagine synthase (glutamine-hydrolysing): 111147228.
L-Glutamate => L-Glutamine. ATP + L-Glutamate + Ammonia <=> ADP + Orthophosphate + L-Glutamine (R00253, EC 6.3.1.2). Catalysed by glutamine synthetase: 111150722.
L-Threonine <=> Glycine. L-Threonine <=> Glycine + Acetaldehyde (R00751, EC 4.1.2.48). Catalysed by threonine aldolase: 111160413.
Glycine <=> L-Serine. 5,10-Methylenetetrahydrofolate + Glycine + H2O <=> Tetrahydrofolate + L-Serine (R00945, EC 2.1.2.1). Catalysed by glycine hydroxymethyltransferase: 111139266, 111160147.
L-Serine => Pyruvate. L-Serine <=> Pyruvate + Ammonia (R00220, EC 4.3.1.17, 4.3.1.19). Catalysed by L-serine/L-threonine ammonia-lyase: 111156494, 111156524.
2-Oxoglutarate <=> L-Glutamate. L-Alanine + 2-Oxoglutarate <=> Pyruvate + L-Glutamate (R00258, EC 2.6.1.2). Catalysed by alanine transaminase: 111146466, 111157355.
(S)-1-Pyrroline-5-carboxylate => L-Proline. L-Proline + NAD+ <=> (S)-1-Pyrroline-5-carboxylate + NADH + H+ (R01248, EC 1.5.1.2). Catalysed by pyrroline-5-carboxylate reductase: 111146747, 111150749, 111160377.
L-Phenylalanine => L-Tyrosine. Tetrahydrobiopterin + L-Phenylalanine + Oxygen <=> Dihydrobiopterin + L-Tyrosine + H2O (R01795, EC 1.14.16.1). Catalysed by phenylalanine-4-hydroxylase: 111142182.
L-Leucine <=> 4-Methyl-2-oxopentanoate. L-Leucine + 2-Oxoglutarate <=> 4-Methyl-2-oxopentanoate + L-Glutamate (R01090, EC 2.6.1.42). Catalysed by branched-chain amino acid aminotransferase: 111159981, 111160719.

This pathway is Biosynthesis of amino acids - Enhydra lutris kenyoni (northern sea otter).
KEGG pathway elk01230
Class: Pathway map

Modules complete in this genome:
Serine biosynthesis, glycerate-3P => serine (M00020)
Urea cycle (M00029)
Cysteine biosynthesis, homocysteine + serine => cysteine (M00338)
Citrate cycle, first carbon oxidation, oxaloacetate => 2-oxoglutarate (M00010)
Glycolysis, core module involving three-carbon compounds (M00002)
PRPP biosynthesis, ribose-5P => PRPP (M00005)
Pentose phosphate pathway, non-oxidative phase, fructose-6P => ribose-5P (M00007)
Proline biosynthesis, glutamate => proline (M00015)
Arginine biosynthesis, ornithine => arginine (M00844)
